RNA polymerase - Faecalibacterium duncaniae JCM 31915
KEGG pathway fdu03020
Organism: Faecalibacterium duncaniae JCM 31915 (Prokaryotes > Bacteria > Clostridia > Faecalibacterium)
Derived from the reference map by orthology, which does not show that the pathway is active here.
Class: Genetic Information Processing > Transcription

## Genes
- GXM22_10065: DNA-directed RNA polymerase subunit beta [K03043; EC 2.7.7.6]
- rpoC (GXM22_10060): DNA-directed RNA polymerase subunit beta' [K03046; EC 2.7.7.6]
- GXM22_13335: DNA-directed RNA polymerase subunit alpha [K03040; EC 2.7.7.6]
